B_fragilis_HM_20 (behzadk/ParaGEM): Folate Metabolism
Organism: an organism or community that the file does not name
12 reactions and 10 genes.
The model file names no subsystems; reactions are grouped by the subsystem or pathway that their identifiers have in BiGG, VMH, KEGG or MetaCyc, so a group may be only a fragment of its pathway.

reaction | equation | compartment | EC | gene rule | PMID
Alkaline phosphatase  Dihydroneopterin | 2-Amino-4-hydroxy-6-(erythro-1,2,3-trihydroxypropyl)dihydropteridine triphosphate + 3 H2O → Dihydroneopterin + 2 H+ + 3 Phosphate | cytosol | 3.1.3.1 | EFR53852_1 | -
Formimidoyltransferase cyclodeaminase reversible | 2 H+ + 5forthf c → 5,10-Methenyltetrahydrofolate + Ammonium | cytosol | 4.3.1.4 | - | -
Methenyltetrahydrofolate cyclohydrolase | H2O + 5,10-Methenyltetrahydrofolate ⇌ 10-Formyltetrahydrofolate + H+ | cytosol | 3.5.4.9 | EFR53137_1 or EFR54589_1 or EFR55645_1 | -
Methylenetetrahydrofolate dehydrogenase (NADP) | 5,10-Methylenetetrahydrofolate + NADP+ ⇌ 5,10-Methenyltetrahydrofolate + NADPH | cytosol | 1.5.1.5 | EFR54589_1 | -
Tetrahydrofolate aminomethyltransferase | H2O + 5,10-Methenyltetrahydrofolate → 5-Formyltetrahydrofolate + H+ | cytosol | 2.1.2.10 | EFR53139_1 | -
5 formethyltetrahydrofolate cyclo ligase | 5-Formyltetrahydrofolate + ATP → ADP + 5,10-Methenyltetrahydrofolate + Phosphate | cytosol | 6.3.3.2 | EFR51600_1 | -
5-Formyltetrahydrofolate | 5-Formyltetrahydrofolate + L-Glutamate + H+ → 5,6,7,8-Tetrahydrofolate + N-Formyl-L-glutamate | cytosol | 2.1.2.5 | EFR55643_1 | -
Formate-tetrahydrofolate ligase | ATP + Formate + 5,6,7,8-Tetrahydrofolate → 10-Formyltetrahydrofolate + ADP + Phosphate | cytosol | 6.3.4.3 | EFR53137_1 or EFR54589_1 | -
Formimidoyltransferase cyclodeaminase | L-Glutamate + 5forthf c ⇌ H+ + 5,6,7,8-Tetrahydrofolate + N-Formimidoyl-L-glutamate | cytosol | 4.3.1.4 | EFR55643_1 | -
Glycine Cleavage System | Glycine + NAD+ + 5,6,7,8-Tetrahydrofolate → CO2 + 5,10-Methylenetetrahydrofolate + NADH + Ammonium | cytosol | 2.1.2.10 | EFR55482_1 | -
5 10 methylenetetrahydrofolatereductase  NADPH | 2 H+ + 5,10-Methylenetetrahydrofolate + NADPH → 5-Methyltetrahydrofolate + NADP+ | cytosol | 1.5.1.20 | EFR55909_1 or EFR56061_1 | -
Glycolaldehyde dehydrogenase | Glycolaldehyde + H2O + NAD+ → Glycolate + 2 H+ + NADH | cytosol | 1.2.1.21 | - | -